Vitamin B12 metabolism in Klebsiella oxytoca 10 5245
Subsystem of AGORA2 Klebsiella oxytoca 10 5245, a genome-scale metabolic model of Klebsiella oxytoca 10 5245, version 2.01. It holds 32 reactions and 33 genes.
Reactions are grouped by the subsystem they have in other AGORA2 strains.

reaction | equation | compartment | EC | gene rule | PMID
CBIAT: Cobinamide adenyltransferase | ATP + Cobinamide + proton <-> Adenosyl cobinamide + triphosphate(5-) | cytoplasm | 2.5.1.17 | HMPREF9689_RS22880 or HMPREF9689_RS19620 | -
ADOCBIK: Adenosyl cobinamide kinase | Adenosyl cobinamide + ATP -> Adenosyl cobinamide phosphate + ADP + proton | cytoplasm | 2.7.1.156 | HMPREF9689_RS09670 | -
ACBIPGT: Adenosyl cobinamide phosphate guanyltransferase | Adenosyl cobinamide phosphate + GTP + proton -> Adenosine-GDP-cobinamide + Diphosphate | cytoplasm | 2.7.1.156 | 883120.3.2918_35.peg or 883120.3.3796_35.peg | -
ADOCBLS: Adenosylcobalamin 5-phosphate synthase | Adenosine-GDP-cobinamide + N1-(alpha-D-ribosyl)-5,6-dimethylbenzimidazole -> Adenosylcobalamin + GMP + proton | cytoplasm | 3.1.3.73 | 883120.3.2917_38.peg | -
ADOCBIK2: Adenosyl cobinamide kinase (GTP) | Adenosyl cobinamide + GTP -> Adenosyl cobinamide phosphate + GDP + proton | cytoplasm | 2.7.1.156 | HMPREF9689_RS09670 | -
CBL2D: NADH cobIIalamin oxidoreductase | 2 Cob(I)alamin + proton + Nicotinamide adenine dinucleotide <-> 2 Cob(II)alamin + Nicotinamide adenine dinucleotide - reduced | cytoplasm | 1.16.1.4 | HMPREF9689_RS09495 | -
CPC3MT: precorrin-3B C17-methyltransferase | S-Adenosyl-L-methionine + cobalt-precorrin 3 -> S-Adenosyl-L-homocysteine + cobalt-precorrin 4 | cytoplasm | 2.1.1.131 | 883120.3.3805_8.peg or 883120.3.3806_7.peg | -
P1CM: S adenosyl L methionine precorrin 1 C methyltransferase | S-Adenosyl-L-methionine + Precorrin 1 <-> S-Adenosyl-L-homocysteine + dihydrosirohydrochlorin | cytoplasm | - | HMPREF9689_RS06205 or HMPREF9689_RS09945 | -
UPP3MT3: S adenosyl L methionine uroporphyrinogen III C methyltransferase | S-Adenosyl-L-methionine + Uroporphyrinogen III <-> S-Adenosyl-L-homocysteine + proton + Precorrin 1 | cytoplasm | - | HMPREF9689_RS09945 or HMPREF9689_RS06205 | -
PC20M: precorrin-2 C20-methyltransferase | S-Adenosyl-L-methionine + dihydrosirohydrochlorin -> S-Adenosyl-L-homocysteine + proton + Precorrin 3 A | cytoplasm | 2.1.1.130 | 883120.3.3802.peg | -
SHCHD2: sirohydrochlorin dehydrogenase (NAD) | dihydrosirohydrochlorin + Nicotinamide adenine dinucleotide -> proton + Nicotinamide adenine dinucleotide - reduced + sirohydrochlorin | cytoplasm | 1.3.1.76, 2.1.1.107 | 883120.3.3741_1_2.peg or 883120.3.3741_1_2.peg or 883120.3.4529_1_2.peg or 883120.3.4529_1_2.peg | -
SHCHCC2: sirohydrochlorin cobaltochelatase, irreversible | Co2+ + sirohydrochlorin -> cobalt-precorrin 2 + proton | cytoplasm | 4.99.1.3 | 883120.3.3803_3.peg | -
SHCHF: sirohydrochlorin ferrochelatase | Fe2+ + sirohydrochlorin -> 3 proton + Siroheme | cytoplasm | 2.1.1.107, 1.3.1.76, 4.99.1.4 | HMPREF9689_RS09635 or HMPREF9689_RS09945 or HMPREF9689_RS06205 | -
CPC5MT2: Precorrin-5 C1-methyltransferase, step 2 | S-Adenosyl-L-methionine + Cobalt-precorrin-5b -> S-Adenosyl-L-homocysteine + cobalt-precorrin 6 | cytoplasm | - | 883120.3.3810_14.peg | -
CPC6R: precorrin-6A reductase | cobalt-precorrin 6 + proton + Nicotinamide adenine dinucleotide phosphate - reduced -> cobalt-dihydro-precorrin 6 + Nicotinamide adenine dinucleotide phosphate | cytoplasm | 1.3.1.54 | 883120.3.3804_16.peg | -
CPC6MT: precorrin-6Y C5,15-methyltransferase (decarboxylating) | 2 S-Adenosyl-L-methionine + cobalt-dihydro-precorrin 6 -> 2 S-Adenosyl-L-homocysteine + Carbon dioxide + cobalt-precorrin 8 + proton | cytoplasm | 2.1.1.132 | 883120.3.3809_22.peg | -
CPC8MM: precorrin-8X methylmutase | cobalt-precorrin 8 <-> Cobyrinate | cytoplasm | 5.4.1.2 | 883120.3.3811_25.peg | -
CYRDAS: Cob(II)yrinate a,c-diamide synthase (glutamine-hydrolysing) | 2 ATP + Cobyrinate + 2 L-glutamine + Water -> 2 ADP + Cob(II)yrinate a,c diamide + 2 L-glutamate + proton + Diphosphate | cytoplasm | 6.3.1.- | 883120.3.3813_28.peg | -
CPPPGO2: Oxygen Independent coproporphyrinogen-III oxidase | 2 S-Adenosyl-L-methionine + Coproporphyrinogen III -> 2 Carbon dioxide + 2 5-Deoxyadenosine + 2 L-methionine + Protoporphyrinogen IX | cytoplasm | 1.3.99.22 | HMPREF9689_RS04090 | -
PPPGO3: protoporphyrinogen oxidase (anaerobic) | 3 Fumarate + Protoporphyrinogen IX -> Protoporphyrin + 3 Succinate | cytoplasm | 1.3.3.4 | HMPREF9689_RS0128485 | -
CYRDAAT: cob(I)yrinic acid a,c-diamide adenosyltransferase | ATP + Cob(I)yrinate a,c diamide + proton -> Adenosyl cobyrinate diamide + triphosphate(5-) | cytoplasm | 2.5.1.17 | 883120.3.1039_29.peg or 883120.3.1702_29.peg or 883120.3.3829_31.peg | -
ADCYRS: adenosylcobyric acid synthase (glutamine-hydrolysing) | Adenosyl cobyrinate diamide + 4 ATP + 4 L-glutamine + 4 Water -> adenosyl-cobyric acid + 4 ADP + 4 L-glutamate + 4 proton + 4 hydrogenphosphate | cytoplasm | 6.3.5.10 | 883120.3.3797.peg | -
ADCPS1: adenosylcobinamide-phosphate synthase | adenosyl-cobyric acid + 1-Aminopropan-2-ol + ATP -> Adenosyl cobinamide + ADP + proton + hydrogenphosphate | cytoplasm | 6.3.1.10 | 883120.3.1546.peg | -
ADCPS2: adenosylcobinamide-phosphate synthase | adenosyl-cobyric acid + D-1-Aminopropan-2-ol O-phosphate + ATP -> Adenosyl cobinamide phosphate + ADP + proton + hydrogenphosphate | cytoplasm | 6.3.1.10 | 883120.3.3812_33.peg | -
PC17M: precorrin-3B C17-methyltransferase | S-Adenosyl-L-methionine + Precorrin 3B -> S-Adenosyl-L-homocysteine + 3 proton + Precorrin 4 | cytoplasm | 2.1.1.131 | 883120.3.3805_8.peg or 883120.3.3806_7.peg | -
PC11M: precorrin-4 C11-methyltransferase | S-Adenosyl-L-methionine + Precorrin 4 -> S-Adenosyl-L-homocysteine + proton + Precorrin 5 | cytoplasm | 2.1.1.133 | 883120.3.3807.peg | -
PC6AR: precorrin-6A reductase | proton + Nicotinamide adenine dinucleotide phosphate - reduced + Precorrin 6A -> Nicotinamide adenine dinucleotide phosphate + Precorrin 6B | cytoplasm | 1.3.1.54 | 883120.3.3804_16.peg | -
PC6YM: precorrin-6Y C5,15-methyltransferase (decarboxylating) | 2 S-Adenosyl-L-methionine + Precorrin 6B -> 2 S-Adenosyl-L-homocysteine + Carbon dioxide + 2 proton + Precorrin 8 | cytoplasm | 2.1.1.132 | 883120.3.3808_17.peg | -
PC8XM: precorrin-8X methylmutase | proton + Precorrin 8 -> Hydrogenobyrinate | cytoplasm | 5.4.1.2 | 883120.3.3811_25.peg | -
R05224: Hydrogenobyrinate  <=> Hydrogenobyrinate a,c diamide | 2 ATP + 2 L-glutamine + Water + Hydrogenobyrinate -> 2 ADP + 2 L-glutamate + proton + Hydrogenobyrinate a,c diamide + Diphosphate | cytoplasm | 6.3.5.9, 6.3.5.11 | 883120.3.3813_28.peg | -
RZ5PP: alpha-ribazole 5-phosphate phosphatase | N1-(5-Phospho-alpha-D-ribosyl)-5,6-dimethylbenzimidazole + Water -> hydrogenphosphate + N1-(alpha-D-ribosyl)-5,6-dimethylbenzimidazole | cytoplasm | 3.1.3.- | HMPREF9689_RS23320 | -
THRPD: threonine-phosphate decarboxylase | proton + L-Threonine O-3-phosphate -> D-1-Aminopropan-2-ol O-phosphate + Carbon dioxide | cytoplasm | 4.1.1.81 | 883120.3.3838.peg | -